AGORA2 Pseudomonas aeruginosa LCT PA102: genome-scale metabolic model of Pseudomonas aeruginosa LCT PA102 (version 2.01)
AGORA2 reconstructs the metabolism of human-associated microbes: drafts from KBase/ModelSEED refined with the DEMETER pipeline (Heinken et al. 2023, PMID 36658342).

The model has 2229 reactions, 2087 metabolites and 1621 genes. Metabolites by compartment: cytoplasm 1741, extracellular 173, periplasm 173.
Reactions are grouped by the subsystem they have in other AGORA2 strains.

Subsystems (reactions, genes):
- Transport, periplasmatic: 359, 0
- Glycerophospholipid metabolism: 195, 83
- Exchange/demand reaction: 188, 122
- Fatty acid synthesis: 143, 64
- Nucleotide interconversion: 77, 62
- Xenobiotics metabolism: 60, 72
- Valine, leucine, and isoleucine metabolism: 53, 101
- Arginine and proline metabolism: 50, 90
- Cell wall biosynthesis: 38, 44
- Vitamin B12 metabolism: 33, 31
- Methionine and cysteine metabolism: 30, 50
- Folate metabolism: 30, 38
- Lipopolysaccharide biosynthesis: 30, 28
- Respiration: 30, 33
- Pyruvate metabolism: 29, 71
- Glycolysis/gluconeogenesis: 29, 69
- Flavonoid, isoflavonoid, and polyphenol metabolism: 28, 35
- Glycine, serine, alanine, and threonine metabolism: 27, 65
- Lysine metabolism: 26, 34
- Citric acid cycle: 25, 32
- Pentose phosphate pathway: 23, 29
- Fatty acid oxidation: 23, 47
- Ubiquinone and other terpenoid-quinone biosynthesis: 22, 12
- NAD metabolism: 22, 33
- Miscellaneous: 21, 62
- Phenylalanine metabolism: 21, 37
- Histidine metabolism: 21, 47
- Biotin metabolism: 20, 16
- Tryptophan metabolism: 20, 54
- Peptide metabolism: 20, 9
- Fructose and mannose metabolism: 20, 37
- Pyrimidine catabolism: 19, 21
- Glyoxylate and dicarboxylate metabolism: 18, 49
- Propanoate metabolism: 17, 45
- Purine catabolism: 17, 34
- Terpenoid backbone biosynthesis: 17, 14
- Tyrosine metabolism: 16, 43
- Vitamin B6 metabolism: 16, 24
- Sulfur metabolism: 15, 39
- Vitamin B2 metabolism: 15, 23
- Benzoate degradation: 14, 22
- Glutamate metabolism: 14, 17
- Nitrogen metabolism: 14, 11
- CoA synthesis: 13, 13
- Thiamine metabolism: 13, 19
- Pentose and glucuronate interconversions: 12, 19
- Butanoate metabolism: 12, 23
- Glutathione metabolism: 12, 30
- Purine synthesis: 12, 16
- Aminosugar metabolism: 12, 18
- Starch and sucrose metabolism: 12, 13
- Beta-alanine metabolism: 11, 36
- Alanine and aspartate metabolism: 11, 29
- Aminobenzoate degradation: 10, 18
- Urea cycle: 9, 18
- Pyrimidine synthesis: 9, 23
- Heme synthesis: 9, 11
- Inositol phosphate metabolism: 9, 14
- Vitamin A metabolism: 7, 18
- Drug metabolism: 6, 2
- Steroid metabolism: 6, 18
- Sphingolipid metabolism: 6, 3
- Others: 6, 14
- Nucleotide salvage pathway: 5, 9
- N-glycan degradation: 5, 4
- Reactions with no subsystem: 5, 3
- O-glycan degradation: 5, 2
- Selenoamino acid metabolism: 5, 9
- Unassigned: 5, 9
- Transport, extracellular: 4, 2
- Atrazine degradation: 4, 6
- Phenylpropanoid biosynthesis: 4, 2
- Tetrahydrobiopterin metabolism: 4, 6
- Cholesterol metabolism: 4, 4
- Methane metabolism: 4, 4
- Nucleotide sugar metabolism: 3, 6
- Galactose metabolism: 3, 9
- Squalene and cholesterol synthesis: 3, 5
- Bile acid metabolism: 3, 11
- Fatty acid biosynthesis: 3, 11
- Porphyrin and chlorophyll metabolism: 3, 2
- ROS detoxification: 3, 16
- Biosynthesis of 12-, 14- and 16-membered macrolides: 2, 1
- Ascorbate and aldarate metabolism: 2, 5
- Zeatin biosynthesis: 2, 2
- Fluorobenzoate degradation: 2, 2
- Toluene degradation: 2, 12
- Carbon fixation pathways in prokaryotes: 2, 23
- Oxidative phosphorylation: 2, 3
- Polyketide sugar unit biosynthesis: 2, 1
- Nicotine degradation: 2, 3
- Diterpenoid biosynthesis: 2, 1
- tRNA Charging: 2, 3
- Geraniol degradation: 2, 14
- Xylene degradation: 2, 1
- Taurine and hypotaurine metabolism: 2, 3
- Histone phosphorylation: 2, 6
- Limonene and pinene degradation: 2, 3
- Primary amine metabolism: 2, 5
- Bile acid synthesis: 2, 14
- Plant polysaccharide degradation: 1, 1
- Phosphonate and phosphinate metabolism: 1, 1
- C5-branched dibasic acid metabolism: 1, 2
- Caffeine metabolism: 1, 1
- Vitamin C metabolism: 1, 1
- Arachidonic acid metabolism: 1, 4
- Biosynthesis of siderophore group nonribosomal peptides: 1, 3
- Naphthalene degradation: 1, 1
- D-Arginine and D-ornithine metabolism: 1, 3
- Oxalate metabolism: 1, 1
- Cyanoamino acid metabolism: 1, 5
- Aminophosphonate metabolism: 1, 2
- CoA catabolism: 1, 2
- Lipoate metabolism: 1, 1
- Carbon fixation in photosynthetic organisms: 1, 2
- Transport: 1, 0